AGORA2 Bacillus cereus AH676: Bile acid metabolism
Organism: Bacillus cereus AH676
4 reactions and 27 genes.

1. 7alpha,12alpha-dihydroxy-3-oxochol-4-enoate hydro-lyase (DHOCEHL)
   7alpha,12alpha-Dihydroxy-3-oxochol-4-enoate <=> H2O + 12alpha-Hydroxy-3-oxochola-4,6-dienoate  (cytosol)
   Genes: WP_000805121.1

2. Glycodeoxycholate hydrolysis by bile salt hydrolase (EC 3.5.1.24) (GDCABSHe)
   Glycodeoxycholic Acid + H2O => deoxycholic acid + Glycine + H+  (extracellular space)
   Genes: BCERE0027_RS10450 or WP_000475617.1 or WP_000725953.1 or BCERE0027_RS24325 or BCERE0027_RS24535 or WP_033666542.1 or BCERE0027_RS26790 or WP_001181398.1 or WP_000753421.1 or BCERE0027_RS26135 or WP_000135289.1 or BCERE0027_RS16520 or BCERE0027_RS11565 or BCERE0027_RS26140 or WP_000540655.1 or WP_000499478.1 or WP_000540613.1 or WP_000404002.1 or WP_001240655.1 or BCERE0027_RS21155 or BCERE0027_RS26505 or WP_000874034.1 or BCERE0027_RS04400 or BCERE0027_RS27335 or BCERE0027_RS04325

3. rxn03289 (HC01459OR)
   3alpha,7alpha,12alpha,24-Tetrahydroxy-5beta-cholestanoyl-CoA + NAD+ <=> 3alpha,7alpha,12alpha-trihydroxy-24-oxo-5beta-cholestan-26-oyl-CoA(4-) + H+ + NADH  (cytosol)
   Genes: BCERE0027_RS23780

4. Taurodeoxycholate hydrolysis by bile salt hydrolase (EC 3.5.1.24) (TDCABSHe)
   H2O + Taurodeoxycholic acid => deoxycholic acid + Taurine  (extracellular space)
   Genes: WP_000499478.1 or WP_000540613.1 or WP_000404002.1 or WP_001240655.1 or BCERE0027_RS21155 or BCERE0027_RS26505 or WP_000874034.1 or BCERE0027_RS04400 or BCERE0027_RS27335 or BCERE0027_RS04325 or WP_000475617.1 or BCERE0027_RS10450 or WP_000725953.1 or BCERE0027_RS24325 or BCERE0027_RS24535 or WP_033666542.1 or BCERE0027_RS26790 or WP_001181398.1 or WP_000753421.1 or BCERE0027_RS26135 or WP_000135289.1 or BCERE0027_RS16520 or BCERE0027_RS26140 or WP_000540655.1 or BCERE0027_RS11565

Genes: WP_000805121.1, BCERE0027_RS10450, WP_000475617.1, WP_000725953.1, BCERE0027_RS24325, BCERE0027_RS24535, WP_033666542.1, BCERE0027_RS26790, WP_001181398.1, WP_000753421.1, BCERE0027_RS26135, WP_000135289.1, BCERE0027_RS16520, BCERE0027_RS11565, BCERE0027_RS26140, WP_000540655.1, WP_000499478.1, WP_000540613.1, WP_000404002.1, WP_001240655.1, BCERE0027_RS21155, BCERE0027_RS26505, WP_000874034.1, BCERE0027_RS04400, BCERE0027_RS27335, BCERE0027_RS04325, BCERE0027_RS23780